Reactions with no subsystem in Saccharomyces cerevisiae S288C (part 23 of 128)
Subsystem of modelSCE_Humantransferin (edkerk/pcSecYeastSpecies), a genome-scale metabolic model of Saccharomyces cerevisiae S288C. It holds 21260 reactions and 874 genes.

- YOR081C_folding -> r_2343_3_complex in the cytoplasm. r_2343_3_complex_formation, no gene assigned.
- YOR081C_folding -> r_3264_4_complex in the cytoplasm. r_3264_4_complex_formation, no gene assigned.
- YOR081C_folding -> r_3265_4_complex in the cytoplasm. r_3265_4_complex_formation, no gene assigned.
- YOR081C_folding -> r_3266_4_complex in the cytoplasm. r_3266_4_complex_formation, no gene assigned.
- YOR081C_folding -> r_3267_4_complex in the cytoplasm. r_3267_4_complex_formation, no gene assigned.
- YOR081C_folding -> r_3268_4_complex in the cytoplasm. r_3268_4_complex_formation, no gene assigned.
- YOR081C_folding -> r_3269_4_complex in the cytoplasm. r_3269_4_complex_formation, no gene assigned.
- YOR081C_folding -> r_3270_4_complex in the cytoplasm. r_3270_4_complex_formation, no gene assigned.
- YOR081C_folding -> r_3271_4_complex in the cytoplasm. r_3271_4_complex_formation, no gene assigned.
- YOR081C_folding -> r_3272_4_complex in the cytoplasm. r_3272_4_complex_formation, no gene assigned.
- YOR081C_folding -> r_3273_4_complex in the cytoplasm. r_3273_4_complex_formation, no gene assigned.
- YOR081C_folding -> r_3274_4_complex in the cytoplasm. r_3274_4_complex_formation, no gene assigned.
- YOR081C_folding -> r_3275_4_complex in the cytoplasm. r_3275_4_complex_formation, no gene assigned.
- YOR081C_folding -> r_3276_4_complex in the cytoplasm. r_3276_4_complex_formation, no gene assigned.
- YOR081C_folding -> r_3277_4_complex in the cytoplasm. r_3277_4_complex_formation, no gene assigned.
- YOR081C_folding -> r_3278_4_complex in the cytoplasm. r_3278_4_complex_formation, no gene assigned.
- YOR081C_folding -> r_3279_4_complex in the cytoplasm. r_3279_4_complex_formation, no gene assigned.
- YOR081C_folding -> r_3280_4_complex in the cytoplasm. r_3280_4_complex_formation, no gene assigned.
- YOR081C_folding -> r_3281_4_complex in the cytoplasm. r_3281_4_complex_formation, no gene assigned.
- YOR081C_folding -> r_3282_4_complex in the cytoplasm. r_3282_4_complex_formation, no gene assigned.
- YOR081C_folding -> r_3283_4_complex in the cytoplasm. r_3283_4_complex_formation, no gene assigned.
- YOR081C_folding -> r_3284_4_complex in the cytoplasm. r_3284_4_complex_formation, no gene assigned.
- YOR081C_folding -> r_3285_4_complex in the cytoplasm. r_3285_4_complex_formation, no gene assigned.
- YOR081C_folding -> r_3286_4_complex in the cytoplasm. r_3286_4_complex_formation, no gene assigned.
- YOR081C_folding -> r_3287_4_complex in the cytoplasm. r_3287_4_complex_formation, no gene assigned.
- YOR081C_folding -> r_3288_4_complex in the cytoplasm. r_3288_4_complex_formation, no gene assigned.
- YOR081C_folding -> r_3289_4_complex in the cytoplasm. r_3289_4_complex_formation, no gene assigned.
- YOR081C_folding -> r_3290_4_complex in the cytoplasm. r_3290_4_complex_formation, no gene assigned.
- YOR081C_folding -> r_3291_4_complex in the cytoplasm. r_3291_4_complex_formation, no gene assigned.
- YOR081C_folding -> r_3292_4_complex in the cytoplasm. r_3292_4_complex_formation, no gene assigned.
- YOR081C_folding -> r_3293_4_complex in the cytoplasm. r_3293_4_complex_formation, no gene assigned.
- YOR081C_folding -> r_3294_4_complex in the cytoplasm. r_3294_4_complex_formation, no gene assigned.
- YOR081C_folding -> r_3295_4_complex in the cytoplasm. r_3295_4_complex_formation, no gene assigned.
- 2 YMR087W_folding -> r_4157_2_fwd_complex in the cytoplasm. r_4157_2_fwd_complex_formation, no gene assigned.
- 2 YMR087W_folding -> r_4157_2_rvs_complex in the cytoplasm. r_4157_2_rvs_complex_formation, no gene assigned.
- 2 YJR104C_folding -> r_4270_fwd_complex in the cytoplasm. r_4270_fwd_complex_formation, no gene assigned.
- 2 YJR104C_folding -> r_4270_rvs_complex in the cytoplasm. r_4270_rvs_complex_formation, no gene assigned.
- YPR139C_folding -> r_4277_2_fwd_complex in the cytoplasm. r_4277_2_fwd_complex_formation, no gene assigned.
- YPR139C_folding -> r_4277_2_rvs_complex in the cytoplasm. r_4277_2_rvs_complex_formation, no gene assigned.
- Q0045_peptide -> Q0045_folding in the mitochondrion. Q0045 folding into m, no gene assigned.
- YEL039C_folding [mitochondrion] + Q0045_folding [mitochondrion] + Q0250_folding [mitochondrion] + Q0275_folding [mitochondrion] + YDL067C_folding [mitochondrion] + YGL187C_folding [mitochondrion] + YGL191W_folding [mitochondrion] + YHR051W_folding [mitochondrion] + YIL111W_folding [mitochondrion] + YLR038C_folding [mitochondrion] + 2 YLR395C_folding [mitochondrion] + YMR256C_folding [mitochondrion] -> r_0438_1_complex [cytoplasm]. r_0438_1_complex_formation, no gene assigned.
- YEL039C_folding [mitochondrion] + Q0045_folding [mitochondrion] + Q0250_folding [mitochondrion] + Q0275_folding [mitochondrion] + YDL067C_folding [mitochondrion] + YGL187C_folding [mitochondrion] + YGL191W_folding [mitochondrion] + YHR051W_folding [mitochondrion] + YLR038C_folding [mitochondrion] + 2 YLR395C_folding [mitochondrion] + YMR256C_folding [mitochondrion] + YNL052W_folding [mitochondrion] -> r_0438_2_complex [cytoplasm]. r_0438_2_complex_formation, no gene assigned.
- YJR048W_folding [mitochondrion] + Q0045_folding [mitochondrion] + Q0250_folding [mitochondrion] + Q0275_folding [mitochondrion] + YDL067C_folding [mitochondrion] + YGL187C_folding [mitochondrion] + YGL191W_folding [mitochondrion] + YHR051W_folding [mitochondrion] + YIL111W_folding [mitochondrion] + YLR038C_folding [mitochondrion] + 2 YLR395C_folding [mitochondrion] + YMR256C_folding [mitochondrion] -> r_0438_3_complex [cytoplasm]. r_0438_3_complex_formation, no gene assigned.
- YJR048W_folding [mitochondrion] + Q0045_folding [mitochondrion] + Q0250_folding [mitochondrion] + Q0275_folding [mitochondrion] + YDL067C_folding [mitochondrion] + YGL187C_folding [mitochondrion] + YGL191W_folding [mitochondrion] + YHR051W_folding [mitochondrion] + YLR038C_folding [mitochondrion] + 2 YLR395C_folding [mitochondrion] + YMR256C_folding [mitochondrion] + YNL052W_folding [mitochondrion] -> r_0438_4_complex [cytoplasm]. r_0438_4_complex_formation, no gene assigned.
- Q0045_folding [mitochondrion] + Q0250_folding [mitochondrion] + Q0275_folding [mitochondrion] + YDL067C_folding [mitochondrion] + YHR116W_folding [cytoplasm] + YDR231C_folding [mitochondrion] + YGR062C_folding [mitochondrion] + YJL003W_folding [mitochondrion] + YPL132W_folding [mitochondrion] + YLL018C_A_folding [cytoplasm] -> r_0438_5_complex [cytoplasm]. r_0438_5_complex_formation, no gene assigned.
- Q0045_folding -> Q0045_misfolding in the mitochondrion. Q0045 Misfolding, no gene assigned.
- Q0045_misfolding -> Q0045_subunit in the mitochondrion. Q0045 Misfolding, no gene assigned.
- Q0080_peptide -> Q0080_folding in the mitochondrion. Q0080 folding into m, no gene assigned.
- Q0080_folding [mitochondrion] + Q0085_folding [mitochondrion] + 10 Q0130_folding [mitochondrion] + 3 YBL099W_folding [mitochondrion] + YBR039W_folding [mitochondrion] + YDL004W_folding [mitochondrion] + YDR298C_folding [mitochondrion] + YDR377W_folding [mitochondrion] + 3 YJR121W_folding [mitochondrion] + YKL016C_folding [mitochondrion] + YLR295C_folding [mitochondrion] + YML081C_A_folding [mitochondrion] + YPL078C_folding [mitochondrion] + YPL271W_folding [mitochondrion] + YDR322C_A_folding [mitochondrion] -> r_0226_1_complex [cytoplasm]. r_0226_1_complex_formation, no gene assigned.
- Q0080_folding [mitochondrion] + Q0085_folding [mitochondrion] + 10 Q0130_folding [mitochondrion] + 3 YBL099W_folding [mitochondrion] + YBR039W_folding [mitochondrion] + YDL004W_folding [mitochondrion] + YDR298C_folding [mitochondrion] + YDR377W_folding [mitochondrion] + 3 YJR121W_folding [mitochondrion] + YKL016C_folding [mitochondrion] + YLR295C_folding [mitochondrion] + YML081C_A_folding [mitochondrion] + YPL078C_folding [mitochondrion] + YPL271W_folding [mitochondrion] + YPR020W_folding [mitochondrion] -> r_0226_2_complex [cytoplasm]. r_0226_2_complex_formation, no gene assigned.
- Q0080_folding [mitochondrion] + Q0085_folding [mitochondrion] + 10 Q0130_folding [mitochondrion] + 3 YBL099W_folding [mitochondrion] + YBR039W_folding [mitochondrion] + YDL004W_folding [mitochondrion] + YDR298C_folding [mitochondrion] + YDR377W_folding [mitochondrion] + 3 YJR121W_folding [mitochondrion] + YKL016C_folding [mitochondrion] + YLR295C_folding [mitochondrion] + YML081C_A_folding [mitochondrion] + YPL078C_folding [mitochondrion] + YPL271W_folding [mitochondrion] + YDR322C_A_folding [mitochondrion] + 2 YOL077W_A_folding [mitochondrion] + YCL005W_A_folding [vacuolar membrane] + YJL180C_folding [mitochondrion] + YLR393W_folding [mitochondrion] + YNL315C_folding [mitochondrion] -> r_0226_3_complex [cytoplasm]. r_0226_3_complex_formation, no gene assigned.
- Q0080_folding -> Q0080_misfolding in the mitochondrion. Q0080 Misfolding, no gene assigned.
- Q0080_misfolding -> Q0080_subunit in the mitochondrion. Q0080 Misfolding, no gene assigned.
- Q0085_peptide -> Q0085_folding in the mitochondrion. Q0085 folding into m, no gene assigned.
- Q0085_folding -> Q0085_misfolding in the mitochondrion. Q0085 Misfolding, no gene assigned.
- Q0085_misfolding -> Q0085_subunit in the mitochondrion. Q0085 Misfolding, no gene assigned.
- Q0105_peptide -> Q0105_folding in the mitochondrion. Q0105 folding into m, no gene assigned.
- YEL039C_folding [mitochondrion] + Q0105_folding [mitochondrion] + YBL045C_folding [mitochondrion] + YDR529C_folding [mitochondrion] + YEL024W_folding [mitochondrion] + YFR033C_folding [mitochondrion] + YGR183C_folding [mitochondrion] + YHR001W_A_folding [mitochondrion] + YJL166W_folding [mitochondrion] + YOR065W_folding [mitochondrion] + YPR191W_folding [mitochondrion] -> r_0439_1_complex [cytoplasm]. r_0439_1_complex_formation, no gene assigned.
- YJR048W_folding [mitochondrion] + Q0105_folding [mitochondrion] + YBL045C_folding [mitochondrion] + YDR529C_folding [mitochondrion] + YEL024W_folding [mitochondrion] + YFR033C_folding [mitochondrion] + YGR183C_folding [mitochondrion] + YHR001W_A_folding [mitochondrion] + YJL166W_folding [mitochondrion] + YOR065W_folding [mitochondrion] + YPR191W_folding [mitochondrion] -> r_0439_2_complex [cytoplasm]. r_0439_2_complex_formation, no gene assigned.
- Q0105_folding -> Q0105_misfolding in the mitochondrion. Q0105 Misfolding, no gene assigned.
- Q0105_misfolding -> Q0105_subunit in the mitochondrion. Q0105 Misfolding, no gene assigned.
- Q0130_peptide -> Q0130_folding in the mitochondrion. Q0130 folding into m, no gene assigned.
- Q0130_folding -> Q0130_misfolding in the mitochondrion. Q0130 Misfolding, no gene assigned.
- Q0130_misfolding -> Q0130_subunit in the mitochondrion. Q0130 Misfolding, no gene assigned.
- Q0250_peptide -> Q0250_folding in the mitochondrion. Q0250 folding into m, no gene assigned.
- Q0250_folding -> Q0250_misfolding in the mitochondrion. Q0250 Misfolding, no gene assigned.
- Q0250_misfolding -> Q0250_subunit in the mitochondrion. Q0250 Misfolding, no gene assigned.
- Q0275_peptide -> Q0275_folding in the mitochondrion. Q0275 folding into m, no gene assigned.
- Q0275_folding -> Q0275_misfolding in the mitochondrion. Q0275 Misfolding, no gene assigned.
- Q0275_misfolding -> Q0275_subunit in the mitochondrion. Q0275 Misfolding, no gene assigned.
- 13 H2O + 13 ATP + YAL022C -> 13 H+ + 13 phosphate + 13 ADP + YAL022C_misf in the endoplasmic reticulum. YAL022C ERAD misfold sec Kar2p complex, no gene assigned.
- YAL022C_misf -> YAL022C_misf_G1 in the endoplasmic reticulum. YAL022C_ERAD2B, no gene assigned.
- YAL022C_misf_G1 -> YAL022C_misf_G2 in the endoplasmic reticulum. YAL022C_ER no real function3, no gene assigned.
- YAL022C_misf_G2 -> YAL022C_misf_G3 in the endoplasmic reticulum. YAL022C_ER no real function4, no gene assigned.
- YAL022C_misf_G3 -> YAL022C_misf_G4 in the endoplasmic reticulum. YAL022C_GPImisfoldII, no gene assigned.
- YAL022C_misf_G4 -> YAL022C_misf_G5 in the endoplasmic reticulum. YAL022C_Survaliancecplx formation of misfoled protein_Yos9p_Hrd3p_Hrd1p_Usa1p_Der1p, no gene assigned.
- YAL022C_misf -> YAL022C_misf2 in the endoplasmic reticulum. YAL022C_cycle_accumulation, no gene assigned.
- 130 H2O + 130 ATP + YAL022C_misf2 -> 130 H+ + 130 phosphate + 130 ADP + YAL022C_misfolding_acc in the endoplasmic reticulum. YAL022C cycle accumulation sec acc kar2p complex, no gene assigned.
- YAL022C_misf_G6 -> YAL022C_misfolding in the cytoplasm. YAL022C ERAD sec Dsk2p Rad23p Uba1p complex, no gene assigned.
- YAL022C_misfolding -> YAL022C_subunit in the cytoplasm. YAL022C_degradation_misfolding_c, no gene assigned.
- 672 H2O + 672 ATP + YAL022C_subunit -> 672 H+ + 672 phosphate + 32 L-glutamate + 20 L-methionine + 26 L-alanine + 12 L-glutamine + 672 ADP + 25 L-aspartate + 29 L-glycine + 18 L-arginine + 23 L-asparagine + 48 L-serine + 4 L-cysteine + 9 L-histidine + 44 L-isoleucine + 16 L-proline + 36 L-threonine + 8 L-tryptophan + 15 L-tyrosine + 51 L-leucine + 20 L-lysine + 40 L-phenylalanine + 42 L-valine in the cytoplasm. r_YAL022C_subunit_degradation, no gene assigned.
- H2O + GTP + YAL022C -> H+ + phosphate + GDP + YAL022C_COP_coated in the endoplasmic reticulum. YAL022C_COPII_TransM_ERGL1B_sec_Sec12p_Sar1p_Sec23p_Sec24p_Bet1p_Bos1p_complex Pre budding complex forming for soluble proteins, no gene assigned.
- YAL022C -> YAL022C_mature in the Golgi. YAL022C Mature, no gene assigned.
- YAL023C_misfolding -> YAL023C_subunit in the cytoplasm. YAL023C_degradation_misfolding_c, no gene assigned.
- 986 H2O + 986 ATP + YAL023C_subunit -> 986 H+ + 986 phosphate + 30 L-glutamate + 25 L-methionine + 45 L-alanine + 22 L-glutamine + 986 ADP + 36 L-aspartate + 50 L-glycine + 33 L-arginine + 37 L-asparagine + 67 L-serine + 11 L-cysteine + 21 L-histidine + 39 L-isoleucine + 35 L-proline + 37 L-threonine + 27 L-tryptophan + 34 L-tyrosine + 79 L-leucine + 34 L-lysine + 51 L-phenylalanine + 47 L-valine in the cytoplasm. r_YAL023C_subunit_degradation, no gene assigned.
- 3 GDP-alpha-D-mannose + YAL023C_M8 -> 3 GDP + YAL023C_M8_GNG_G1 in the Golgi. YAL023C M8 GLNG Golgi N linked glycosylation I sec Och1p complex, no gene assigned.
- 27 GDP-alpha-D-mannose + YAL023C_M8_GNG_G1 -> 27 GDP + YAL023C_M8_GNG_G2 in the Golgi. YAL023C M8 GLNG Golgi N linked glycosylation II sec MPOLI complex, no gene assigned.
- 90 GDP-alpha-D-mannose + YAL023C_M8_GNG_G2 -> 90 GDP + YAL023C_M8_GNG_G3 in the Golgi. YAL023C M8 GLNG Golgi N linked glycosylation III sec MPoLII complex, no gene assigned.
- 3 GDP-alpha-D-mannose + YAL023C_M8_GNG_G3 -> 3 GDP + YAL023C_M8_GNG_G4 in the Golgi. YAL023C M8 GLNG Golgi N linked glycosylation II sec Mnn1p Mnn2p Mnn5p complex, no gene assigned.
- YAL023C_M8_GNG_G4 -> YAL023C_M8_GNG_G4_mature in the Golgi. YAL023C_M8_GNG_G4 Mature, no gene assigned.
- 34 H2O + 34 ATP + YAL026C -> 34 H+ + 34 phosphate + 34 ADP + YAL026C_misf in the endoplasmic reticulum. YAL026C ERAD misfold sec Kar2p complex, no gene assigned.
- YAL026C_misf -> YAL026C_misf_G1 in the endoplasmic reticulum. YAL026C_ERAD2B, no gene assigned.
- YAL026C_misf_G1 -> YAL026C_misf_G2 in the endoplasmic reticulum. YAL026C_ER no real function3, no gene assigned.
- YAL026C_misf_G2 -> YAL026C_misf_G3 in the endoplasmic reticulum. YAL026C_ER no real function4, no gene assigned.
- YAL026C_misf_G3 -> YAL026C_misf_G4 in the endoplasmic reticulum. YAL026C_GPImisfoldII, no gene assigned.
- YAL026C_misf_G4 -> YAL026C_misf_G5 in the endoplasmic reticulum. YAL026C_Survaliancecplx formation of misfoled protein_Yos9p_Hrd3p_Hrd1p_Usa1p_Der1p, no gene assigned.
- YAL026C_misf -> YAL026C_misf2 in the endoplasmic reticulum. YAL026C_cycle_accumulation, no gene assigned.
- 340 H2O + 340 ATP + YAL026C_misf2 -> 340 H+ + 340 phosphate + 340 ADP + YAL026C_misfolding_acc in the endoplasmic reticulum. YAL026C cycle accumulation sec acc kar2p complex, no gene assigned.
- YAL026C_misf_G6 -> YAL026C_misfolding in the cytoplasm. YAL026C ERAD sec Dsk2p Rad23p Uba1p complex, no gene assigned.
- YAL026C_misfolding -> YAL026C_subunit in the cytoplasm. YAL026C_degradation_misfolding_c, no gene assigned.
- 1761 H2O + 1761 ATP + YAL026C_subunit -> 1761 H+ + 1761 phosphate + 89 L-glutamate + 29 L-methionine + 87 L-alanine + 47 L-glutamine + 1761 ADP + 85 L-aspartate + 76 L-glycine + 58 L-arginine + 82 L-asparagine + 97 L-serine + 13 L-cysteine + 27 L-histidine + 109 L-isoleucine + 45 L-proline + 84 L-threonine + 18 L-tryptophan + 52 L-tyrosine + 126 L-leucine + 78 L-lysine + 79 L-phenylalanine + 75 L-valine in the cytoplasm. r_YAL026C_subunit_degradation, no gene assigned.
- H2O + GTP + YAL026C -> H+ + phosphate + GDP + YAL026C_COP_coated in the endoplasmic reticulum. YAL026C_COPII_TransM_ERGL1B_sec_Sec12p_Sar1p_Sec23p_Sec24p_Bet1p_Bos1p_complex Pre budding complex forming for soluble proteins, no gene assigned.
- YAL026C -> YAL026C_mature in the Golgi. YAL026C Mature, no gene assigned.
- YAL026C_mature -> YAL026C_folding in the Golgi. YAL026C mature transportFromGolgiToOthercompartment, no gene assigned.
- YAL039C_peptide -> YAL039C_folding in the mitochondrion. YAL039C folding into m, no gene assigned.
- YAL039C_folding -> YAL039C_misfolding in the mitochondrion. YAL039C Misfolding, no gene assigned.
- YAL039C_misfolding -> YAL039C_subunit in the mitochondrion. YAL039C Misfolding, no gene assigned.
- YAL044C_peptide -> YAL044C_folding in the mitochondrion. YAL044C folding into m, no gene assigned.
- YAL044C_folding -> YAL044C_misfolding in the mitochondrion. YAL044C Misfolding, no gene assigned.
- YAL044C_misfolding -> YAL044C_subunit in the mitochondrion. YAL044C Misfolding, no gene assigned.
- YAL053W_misfolding -> YAL053W_subunit in the cytoplasm. YAL053W_degradation_misfolding_c, no gene assigned.
- 989 H2O + 989 ATP + YAL053W_subunit -> 989 H+ + 989 phosphate + 23 L-glutamate + 15 L-methionine + 61 L-alanine + 30 L-glutamine + 989 ADP + 36 L-aspartate + 29 L-glycine + 26 L-arginine + 57 L-asparagine + 71 L-serine + 7 L-cysteine + 5 L-histidine + 50 L-isoleucine + 26 L-proline + 53 L-threonine + 9 L-tryptophan + 27 L-tyrosine + 81 L-leucine + 35 L-lysine + 59 L-phenylalanine + 62 L-valine in the cytoplasm. r_YAL053W_subunit_degradation, no gene assigned.
- 5 GDP-alpha-D-mannose + YAL053W_M8 -> 5 GDP + YAL053W_M8_GNG_G1 in the Golgi. YAL053W M8 GLNG Golgi N linked glycosylation I sec Och1p complex, no gene assigned.
- 45 GDP-alpha-D-mannose + YAL053W_M8_GNG_G1 -> 45 GDP + YAL053W_M8_GNG_G2 in the Golgi. YAL053W M8 GLNG Golgi N linked glycosylation II sec MPOLI complex, no gene assigned.
- 150 GDP-alpha-D-mannose + YAL053W_M8_GNG_G2 -> 150 GDP + YAL053W_M8_GNG_G3 in the Golgi. YAL053W M8 GLNG Golgi N linked glycosylation III sec MPoLII complex, no gene assigned.
- 5 GDP-alpha-D-mannose + YAL053W_M8_GNG_G3 -> 5 GDP + YAL053W_M8_GNG_G4 in the Golgi. YAL053W M8 GLNG Golgi N linked glycosylation II sec Mnn1p Mnn2p Mnn5p complex, no gene assigned.
- YAL053W_M8_GNG_G4 -> YAL053W_M8_GNG_G4_mature in the Golgi. YAL053W_M8_GNG_G4 Mature, no gene assigned.
- YAL062W_peptide -> YAL062W_folding in the nucleus. YAL062W folding into n, no gene assigned.
- YAL062W_folding -> YAL062W_misfolding in the nucleus. YAL062W Misfolding, no gene assigned.
- YAL062W_misfolding -> YAL062W_subunit in the nucleus. YAL062W Misfolding, no gene assigned.
- YAR015W_peptide -> YAR015W_folding in the nucleus. YAR015W folding into n, no gene assigned.
- YAR015W_folding -> YAR015W_misfolding in the nucleus. YAR015W Misfolding, no gene assigned.
- YAR015W_misfolding -> YAR015W_subunit in the nucleus. YAR015W Misfolding, no gene assigned.
- YAR035W_peptide -> YAR035W_folding in the mitochondrion. YAR035W folding into m, no gene assigned.
- YAR035W_folding -> YAR035W_misfolding in the mitochondrion. YAR035W Misfolding, no gene assigned.
- YAR035W_misfolding -> YAR035W_subunit in the mitochondrion. YAR035W Misfolding, no gene assigned.
- YAR071W_misfolding -> YAR071W_subunit in the cytoplasm. YAR071W_degradation_misfolding_c, no gene assigned.
- 585 H2O + 585 ATP + YAR071W_subunit -> 585 H+ + 585 phosphate + 24 L-glutamate + 8 L-methionine + 25 L-alanine + 15 L-glutamine + 585 ADP + 34 L-aspartate + 29 L-glycine + 15 L-arginine + 32 L-asparagine + 36 L-serine + 9 L-cysteine + 9 L-histidine + 22 L-isoleucine + 13 L-proline + 37 L-threonine + 7 L-tryptophan + 27 L-tyrosine + 32 L-leucine + 25 L-lysine + 26 L-phenylalanine + 26 L-valine in the cytoplasm. r_YAR071W_subunit_degradation, no gene assigned.
- 10 GDP-alpha-D-mannose + YAR071W_M8 -> 10 GDP + YAR071W_M8_GNG_G1 in the Golgi. YAR071W M8 GLNG Golgi N linked glycosylation I sec Och1p complex, no gene assigned.
- 90 GDP-alpha-D-mannose + YAR071W_M8_GNG_G1 -> 90 GDP + YAR071W_M8_GNG_G2 in the Golgi. YAR071W M8 GLNG Golgi N linked glycosylation II sec MPOLI complex, no gene assigned.
- 300 GDP-alpha-D-mannose + YAR071W_M8_GNG_G2 -> 300 GDP + YAR071W_M8_GNG_G3 in the Golgi. YAR071W M8 GLNG Golgi N linked glycosylation III sec MPoLII complex, no gene assigned.
- 10 GDP-alpha-D-mannose + YAR071W_M8_GNG_G3 -> 10 GDP + YAR071W_M8_GNG_G4 in the Golgi. YAR071W M8 GLNG Golgi N linked glycosylation II sec Mnn1p Mnn2p Mnn5p complex, no gene assigned.
- YAR071W_M8_GNG_G4 -> YAR071W_M8_GNG_G4_mature in the Golgi. YAR071W_M8_GNG_G4 Mature, no gene assigned.
- 19 H2O + 19 ATP + YBL011W -> 19 H+ + 19 phosphate + 19 ADP + YBL011W_misf in the endoplasmic reticulum. YBL011W ERAD misfold sec Kar2p complex, no gene assigned.
- YBL011W_misf -> YBL011W_misf_G1 in the endoplasmic reticulum. YBL011W_ERAD2B, no gene assigned.
- YBL011W_misf_G1 -> YBL011W_misf_G2 in the endoplasmic reticulum. YBL011W_ER no real function3, no gene assigned.
- YBL011W_misf_G2 -> YBL011W_misf_G3 in the endoplasmic reticulum. YBL011W_ER no real function4, no gene assigned.
- YBL011W_misf_G3 -> YBL011W_misf_G4 in the endoplasmic reticulum. YBL011W_GPImisfoldII, no gene assigned.
- YBL011W_misf_G4 -> YBL011W_misf_G5 in the endoplasmic reticulum. YBL011W sec Cue1p Ubc6p Ubc7p Hrd1p Hrd3p Der1p complex, no gene assigned.
- YBL011W_misf_G4 -> YBL011W_misf_G5 in the endoplasmic reticulum. YBL011W_ERADM2_sec_Cue1p_Ubc6p_Ubc7p_Doa10p_complex, no gene assigned.
- YBL011W_misf -> YBL011W_misf2 in the endoplasmic reticulum. YBL011W_cycle_accumulation, no gene assigned.
- 190 H2O + 190 ATP + YBL011W_misf2 -> 190 H+ + 190 phosphate + 190 ADP + YBL011W_misfolding_acc in the endoplasmic reticulum. YBL011W cycle accumulation sec acc kar2p complex, no gene assigned.
- YBL011W_misf_G6 -> YBL011W_misfolding in the cytoplasm. YBL011W ERAD sec Dsk2p Rad23p Uba1p complex, no gene assigned.
- YBL011W_misfolding -> YBL011W_subunit in the cytoplasm. YBL011W_degradation_misfolding_c, no gene assigned.
- 986 H2O + 986 ATP + YBL011W_subunit -> 986 H+ + 986 phosphate + 63 L-glutamate + 20 L-methionine + 50 L-alanine + 21 L-glutamine + 986 ADP + 36 L-aspartate + 38 L-glycine + 38 L-arginine + 33 L-asparagine + 64 L-serine + 9 L-cysteine + 19 L-histidine + 55 L-isoleucine + 37 L-proline + 37 L-threonine + 4 L-tryptophan + 24 L-tyrosine + 65 L-leucine + 59 L-lysine + 38 L-phenylalanine + 50 L-valine in the cytoplasm. r_YBL011W_subunit_degradation, no gene assigned.
- H2O + GTP + YBL011W -> H+ + phosphate + GDP + YBL011W_COP_coated in the endoplasmic reticulum. YBL011W_COPII_TransM_ERGL1B_sec_Sec12p_Sar1p_Sec23p_Sec24p_Bet1p_Bos1p_complex Pre budding complex forming for soluble proteins, no gene assigned.
- YBL011W -> YBL011W_mature in the Golgi. YBL011W Mature, no gene assigned.
- YBL013W_peptide -> YBL013W_folding in the mitochondrion. YBL013W folding into m, no gene assigned.
- YBL013W_folding -> YBL013W_misfolding in the mitochondrion. YBL013W Misfolding, no gene assigned.
- YBL013W_misfolding -> YBL013W_subunit in the mitochondrion. YBL013W Misfolding, no gene assigned.
- 14 H2O + 14 ATP + YBL020W -> 14 H+ + 14 phosphate + 14 ADP + YBL020W_misf in the endoplasmic reticulum. YBL020W ERAD misfold sec Kar2p complex, no gene assigned.
- YBL020W_misf -> YBL020W_misf_G1 in the endoplasmic reticulum. YBL020W_ERAD2B, no gene assigned.
- YBL020W_misf_G1 -> YBL020W_misf_G2 in the endoplasmic reticulum. YBL020W_ER no real function3, no gene assigned.
- YBL020W_misf_G2 -> YBL020W_misf_G3 in the endoplasmic reticulum. YBL020W_ER no real function4, no gene assigned.
- YBL020W_misf_G3 -> YBL020W_misf_G4 in the endoplasmic reticulum. YBL020W_GPImisfoldII, no gene assigned.
- YBL020W_misf_G4 -> YBL020W_misf_G5 in the endoplasmic reticulum. YBL020W sec Cue1p Ubc6p Ubc7p Hrd1p Hrd3p Der1p complex, no gene assigned.
- YBL020W_misf_G4 -> YBL020W_misf_G5 in the endoplasmic reticulum. YBL020W_ERADM2_sec_Cue1p_Ubc6p_Ubc7p_Doa10p_complex, no gene assigned.
- YBL020W_misf -> YBL020W_misf2 in the endoplasmic reticulum. YBL020W_cycle_accumulation, no gene assigned.
- 140 H2O + 140 ATP + YBL020W_misf2 -> 140 H+ + 140 phosphate + 140 ADP + YBL020W_misfolding_acc in the endoplasmic reticulum. YBL020W cycle accumulation sec acc kar2p complex, no gene assigned.
- YBL020W_misf_G6 -> YBL020W_misfolding in the cytoplasm. YBL020W ERAD sec Dsk2p Rad23p Uba1p complex, no gene assigned.
- YBL020W_misfolding -> YBL020W_subunit in the cytoplasm. YBL020W_degradation_misfolding_c, no gene assigned.
- 718 H2O + 718 ATP + YBL020W_subunit -> 718 H+ + 718 phosphate + 22 L-glutamate + 10 L-methionine + 27 L-alanine + 19 L-glutamine + 718 ADP + 17 L-aspartate + 26 L-glycine + 21 L-arginine + 29 L-asparagine + 44 L-serine + 7 L-cysteine + 7 L-histidine + 56 L-isoleucine + 12 L-proline + 29 L-threonine + 9 L-tryptophan + 23 L-tyrosine + 79 L-leucine + 31 L-lysine + 55 L-phenylalanine + 31 L-valine in the cytoplasm. r_YBL020W_subunit_degradation, no gene assigned.
- H2O + GTP + YBL020W -> H+ + phosphate + GDP + YBL020W_COP_coated in the endoplasmic reticulum. YBL020W_COPII_TransM_ERGL1B_sec_Sec12p_Sar1p_Sec23p_Sec24p_Bet1p_Bos1p_complex Pre budding complex forming for soluble proteins, no gene assigned.
- YBL020W -> YBL020W_mature in the Golgi. YBL020W Mature, no gene assigned.
- YBL030C_peptide -> YBL030C_folding in the mitochondrion. YBL030C folding into m, no gene assigned.
- YBL030C_folding -> YBL030C_misfolding in the mitochondrion. YBL030C Misfolding, no gene assigned.
- YBL030C_misfolding -> YBL030C_subunit in the mitochondrion. YBL030C Misfolding, no gene assigned.
- YBL033C_peptide -> YBL033C_folding in the nucleus. YBL033C folding into n, no gene assigned.
- YBL033C_folding -> YBL033C_misfolding in the nucleus. YBL033C Misfolding, no gene assigned.
- YBL033C_misfolding -> YBL033C_subunit in the nucleus. YBL033C Misfolding, no gene assigned.
- YBL039C_peptide -> YBL039C_folding in the vacuole. YBL039C folding into v, no gene assigned.
- YBL039C_folding -> YBL039C_misfolding in the vacuole. YBL039C Misfolding, no gene assigned.
- YBL039C_misfolding -> YBL039C_subunit in the vacuole. YBL039C Misfolding, no gene assigned.
- 16 H2O + 16 ATP + YBL042C -> 16 H+ + 16 phosphate + 16 ADP + YBL042C_misf in the endoplasmic reticulum. YBL042C ERAD misfold sec Kar2p complex, no gene assigned.
- YBL042C_misf -> YBL042C_misf_G1 in the endoplasmic reticulum. YBL042C_ERAD2B, no gene assigned.
- YBL042C_misf_G1 -> YBL042C_misf_G2 in the endoplasmic reticulum. YBL042C_ER no real function3, no gene assigned.
- YBL042C_misf_G2 -> YBL042C_misf_G3 in the endoplasmic reticulum. YBL042C_ER no real function4, no gene assigned.
- YBL042C_misf_G3 -> YBL042C_misf_G4 in the endoplasmic reticulum. YBL042C_GPImisfoldII, no gene assigned.
- YBL042C_misf_G4 -> YBL042C_misf_G5 in the endoplasmic reticulum. YBL042C_Survaliancecplx formation of misfoled protein_Yos9p_Hrd3p_Hrd1p_Usa1p_Der1p, no gene assigned.
- YBL042C_misf -> YBL042C_misf2 in the endoplasmic reticulum. YBL042C_cycle_accumulation, no gene assigned.
- 160 H2O + 160 ATP + YBL042C_misf2 -> 160 H+ + 160 phosphate + 160 ADP + YBL042C_misfolding_acc in the endoplasmic reticulum. YBL042C cycle accumulation sec acc kar2p complex, no gene assigned.
- YBL042C_misf_G6 -> YBL042C_misfolding in the cytoplasm. YBL042C ERAD sec Dsk2p Rad23p Uba1p complex, no gene assigned.
- YBL042C_misfolding -> YBL042C_subunit in the cytoplasm. YBL042C_degradation_misfolding_c, no gene assigned.
- 830 H2O + 830 ATP + YBL042C_subunit -> 830 H+ + 830 phosphate + 24 L-glutamate + 11 L-methionine + 49 L-alanine + 11 L-glutamine + 830 ADP + 30 L-aspartate + 41 L-glycine + 21 L-arginine + 35 L-asparagine + 52 L-serine + 11 L-cysteine + 5 L-histidine + 58 L-isoleucine + 22 L-proline + 40 L-threonine + 20 L-tryptophan + 36 L-tyrosine + 56 L-leucine + 34 L-lysine + 43 L-phenylalanine + 41 L-valine in the cytoplasm. r_YBL042C_subunit_degradation, no gene assigned.
- H2O + GTP + YBL042C -> H+ + phosphate + GDP + YBL042C_COP_coated in the endoplasmic reticulum. YBL042C_COPII_TransM_ERGL1B_sec_Sec12p_Sar1p_Sec23p_Sec24p_Bet1p_Bos1p_complex Pre budding complex forming for soluble proteins, no gene assigned.
- YBL042C -> YBL042C_mature in the Golgi. YBL042C Mature, no gene assigned.
- YBL045C_peptide -> YBL045C_folding in the mitochondrion. YBL045C folding into m, no gene assigned.
- YBL045C_folding -> YBL045C_misfolding in the mitochondrion. YBL045C Misfolding, no gene assigned.
- YBL045C_misfolding -> YBL045C_subunit in the mitochondrion. YBL045C Misfolding, no gene assigned.
- YBL064C_peptide -> YBL064C_folding in the mitochondrion. YBL064C folding into m, no gene assigned.
- YBL064C_folding -> YBL064C_misfolding in the mitochondrion. YBL064C Misfolding, no gene assigned.
- YBL064C_misfolding -> YBL064C_subunit in the mitochondrion. YBL064C Misfolding, no gene assigned.
- YBL080C_peptide -> YBL080C_folding in the mitochondrion. YBL080C folding into m, no gene assigned.
- YBL080C_folding -> YBL080C_misfolding in the mitochondrion. YBL080C Misfolding, no gene assigned.
- YBL080C_misfolding -> YBL080C_subunit in the mitochondrion. YBL080C Misfolding, no gene assigned.
- 11 H2O + 11 ATP + YBL082C -> 11 H+ + 11 phosphate + 11 ADP + YBL082C_misf in the endoplasmic reticulum. YBL082C ERAD misfold sec Kar2p complex, no gene assigned.
- YBL082C_misf -> YBL082C_misf_G1 in the endoplasmic reticulum. YBL082C_ERAD2B, no gene assigned.
- YBL082C_misf_G1 -> YBL082C_misf_G2 in the endoplasmic reticulum. YBL082C_ER no real function3, no gene assigned.
- YBL082C_misf_G2 -> YBL082C_misf_G3 in the endoplasmic reticulum. YBL082C_ER no real function4, no gene assigned.
- YBL082C_misf_G3 -> YBL082C_misf_G4 in the endoplasmic reticulum. YBL082C_GPImisfoldII, no gene assigned.
- YBL082C_misf_G4 -> YBL082C_misf_G5 in the endoplasmic reticulum. YBL082C sec Cue1p Ubc6p Ubc7p Hrd1p Hrd3p Der1p complex, no gene assigned.
- YBL082C_misf_G4 -> YBL082C_misf_G5 in the endoplasmic reticulum. YBL082C_ERADM2_sec_Cue1p_Ubc6p_Ubc7p_Doa10p_complex, no gene assigned.
- YBL082C_misf -> YBL082C_misf2 in the endoplasmic reticulum. YBL082C_cycle_accumulation, no gene assigned.
- 110 H2O + 110 ATP + YBL082C_misf2 -> 110 H+ + 110 phosphate + 110 ADP + YBL082C_misfolding_acc in the endoplasmic reticulum. YBL082C cycle accumulation sec acc kar2p complex, no gene assigned.
- YBL082C_misf_G6 -> YBL082C_misfolding in the cytoplasm. YBL082C ERAD sec Dsk2p Rad23p Uba1p complex, no gene assigned.
- YBL082C_misfolding -> YBL082C_subunit in the cytoplasm. YBL082C_degradation_misfolding_c, no gene assigned.
- 595 H2O + 595 ATP + YBL082C_subunit -> 595 H+ + 595 phosphate + 13 L-glutamate + 22 L-methionine + 32 L-alanine + 19 L-glutamine + 595 ADP + 14 L-aspartate + 16 L-glycine + 18 L-arginine + 16 L-asparagine + 31 L-serine + 10 L-cysteine + 13 L-histidine + 28 L-isoleucine + 22 L-proline + 19 L-threonine + 13 L-tryptophan + 22 L-tyrosine + 74 L-leucine + 20 L-lysine + 25 L-phenylalanine + 32 L-valine in the cytoplasm. r_YBL082C_subunit_degradation, no gene assigned.
- H2O + GTP + YBL082C -> H+ + phosphate + GDP + YBL082C_COP_coated in the endoplasmic reticulum. YBL082C_COPII_TransM_ERGL1B_sec_Sec12p_Sar1p_Sec23p_Sec24p_Bet1p_Bos1p_complex Pre budding complex forming for soluble proteins, no gene assigned.
- YBL082C -> YBL082C_mature in the Golgi. YBL082C Mature, no gene assigned.
- 11 H2O + 11 ATP + YBL091C -> 11 H+ + 11 phosphate + 11 ADP + YBL091C_misf in the endoplasmic reticulum. YBL091C ERAD misfold sec Kar2p complex, no gene assigned.
- YBL091C_misf -> YBL091C_misf_G1 in the endoplasmic reticulum. YBL091C_ERAD2B, no gene assigned.
- YBL091C_misf_G1 -> YBL091C_misf_G2 in the endoplasmic reticulum. YBL091C_ER no real function3, no gene assigned.
- YBL091C_misf_G2 -> YBL091C_misf_G3 in the endoplasmic reticulum. YBL091C_ER no real function4, no gene assigned.
- YBL091C_misf_G3 -> YBL091C_misf_G4 in the endoplasmic reticulum. YBL091C_GPImisfoldII, no gene assigned.
- YBL091C_misf_G4 -> YBL091C_misf_G5 in the endoplasmic reticulum. YBL091C_Survaliancecplx formation of misfoled protein_Yos9p_Hrd3p_Hrd1p_Usa1p_Der1p, no gene assigned.
- YBL091C_misf -> YBL091C_misf2 in the endoplasmic reticulum. YBL091C_cycle_accumulation, no gene assigned.
- 110 H2O + 110 ATP + YBL091C_misf2 -> 110 H+ + 110 phosphate + 110 ADP + YBL091C_misfolding_acc in the endoplasmic reticulum. YBL091C cycle accumulation sec acc kar2p complex, no gene assigned.
- YBL091C_misf_G6 -> YBL091C_misfolding in the cytoplasm. YBL091C ERAD sec Dsk2p Rad23p Uba1p complex, no gene assigned.
- YBL091C_misfolding -> YBL091C_subunit in the cytoplasm. YBL091C_degradation_misfolding_c, no gene assigned.
- 547 H2O + 547 ATP + YBL091C_subunit -> 547 H+ + 547 phosphate + 35 L-glutamate + 11 L-methionine + 29 L-alanine + 14 L-glutamine + 547 ADP + 33 L-aspartate + 31 L-glycine + 21 L-arginine + 22 L-asparagine + 19 L-serine + 4 L-cysteine + 14 L-histidine + 22 L-isoleucine + 17 L-proline + 24 L-threonine + 2 L-tryptophan + 18 L-tyrosine + 31 L-leucine + 37 L-lysine + 12 L-phenylalanine + 26 L-valine in the cytoplasm. r_YBL091C_subunit_degradation, no gene assigned.
- H2O + GTP + YBL091C -> H+ + phosphate + GDP + YBL091C_COP_coated in the endoplasmic reticulum. YBL091C_s_COPII_normal_ERGL1A_sec_Sec12p_Sar1p_Sec23p_Sec24p_Erv29p_Bet1p_Bos1p_complex Pre budding complex forming for soluble proteins, no gene assigned.
- YBL091C -> YBL091C_mature in the Golgi. YBL091C Mature, no gene assigned.
- YBL098W_peptide -> YBL098W_folding in the mitochondrion. YBL098W folding into m, no gene assigned.
- YBL098W_folding -> YBL098W_misfolding in the mitochondrion. YBL098W Misfolding, no gene assigned.
- YBL098W_misfolding -> YBL098W_subunit in the mitochondrion. YBL098W Misfolding, no gene assigned.
- YBL099W_peptide -> YBL099W_folding in the mitochondrion. YBL099W folding into m, no gene assigned.
- YBL099W_folding -> YBL099W_misfolding in the mitochondrion. YBL099W Misfolding, no gene assigned.
- YBL099W_misfolding -> YBL099W_subunit in the mitochondrion. YBL099W Misfolding, no gene assigned.
- 7 H2O + 7 ATP + YBR002C -> 7 H+ + 7 phosphate + 7 ADP + YBR002C_misf in the endoplasmic reticulum. YBR002C ERAD misfold sec Kar2p complex, no gene assigned.
- YBR002C_misf -> YBR002C_misf_G1 in the endoplasmic reticulum. YBR002C_ERAD2B, no gene assigned.
- YBR002C_misf_G1 -> YBR002C_misf_G2 in the endoplasmic reticulum. YBR002C_ER no real function3, no gene assigned.
- YBR002C_misf_G2 -> YBR002C_misf_G3 in the endoplasmic reticulum. YBR002C_ER no real function4, no gene assigned.
- YBR002C_misf_G3 -> YBR002C_misf_G4 in the endoplasmic reticulum. YBR002C_GPImisfoldII, no gene assigned.
- YBR002C_misf_G4 -> YBR002C_misf_G5 in the endoplasmic reticulum. YBR002C_Survaliancecplx formation of misfoled protein_Yos9p_Hrd3p_Hrd1p_Usa1p_Der1p, no gene assigned.
- YBR002C_misf -> YBR002C_misf2 in the endoplasmic reticulum. YBR002C_cycle_accumulation, no gene assigned.
- 70 H2O + 70 ATP + YBR002C_misf2 -> 70 H+ + 70 phosphate + 70 ADP + YBR002C_misfolding_acc in the endoplasmic reticulum. YBR002C cycle accumulation sec acc kar2p complex, no gene assigned.
- YBR002C_misf_G6 -> YBR002C_misfolding in the cytoplasm. YBR002C ERAD sec Dsk2p Rad23p Uba1p complex, no gene assigned.
- YBR002C_misfolding -> YBR002C_subunit in the cytoplasm. YBR002C_degradation_misfolding_c, no gene assigned.
- 371 H2O + 371 ATP + YBR002C_subunit -> 371 H+ + 371 phosphate + 27 L-glutamate + 8 L-methionine + 16 L-alanine + 3 L-glutamine + 371 ADP + 15 L-aspartate + 18 L-glycine + 22 L-arginine + 10 L-asparagine + 21 L-serine + 5 L-cysteine + 7 L-histidine + 20 L-isoleucine + 8 L-proline + 16 L-threonine + 4 L-tryptophan + 6 L-tyrosine + 30 L-leucine + 21 L-lysine + 14 L-phenylalanine + 16 L-valine in the cytoplasm. r_YBR002C_subunit_degradation, no gene assigned.
- H2O + GTP + YBR002C -> H+ + phosphate + GDP + YBR002C_COP_coated in the endoplasmic reticulum. YBR002C_s_COPII_normal_ERGL1A_sec_Sec12p_Sar1p_Sec23p_Sec24p_Erv29p_Bet1p_Bos1p_complex Pre budding complex forming for soluble proteins, no gene assigned.
- YBR002C -> YBR002C_mature in the Golgi. YBR002C Mature, no gene assigned.
- YBR003W_peptide -> YBR003W_folding in the mitochondrion. YBR003W folding into m, no gene assigned.
- YBR003W_folding -> YBR003W_misfolding in the mitochondrion. YBR003W Misfolding, no gene assigned.
- YBR003W_misfolding -> YBR003W_subunit in the mitochondrion. YBR003W Misfolding, no gene assigned.
- 6-O-2-O-((2-aminoethyl)phosphoryl)-alpha-D-mannosyl-(1-2)-{alpha-D-mannosyl-2-O-((2-aminoethyl)phosphoryl)-(1-2)-alpha-D-mannosyl-(1-6)-2-O-((2-aminoethyl)phosphoryl)-alpha-D-mannosyl-(1-4)-alpha-D-glucosaminyl}-O-acyl-1-phosphatidyl-1D-myo-inositol + YBR004C -> H2O + YBR004C_GPI_G1 in the endoplasmic reticulum. YBR004C_GPI_the luminal part of the protein is attached to a GPI anchor via a phosphoethanolaminethe luminal part of the protein is attached to a GPI anchor via a phosphoethanolamine_GPIR_complex, no gene assigned.
- H2O + YBR004C_GPI_G2 -> oleate + YBR004C_GPI_G3 in the endoplasmic reticulum. YBR004C_GPI_removal of the unsaturated acyl chain at the sn-2 position of diacylglycerol to form lyso-GPI_Per1p, no gene assigned.
- hexacosanoyl-CoA + YBR004C_GPI_G3 -> H+ + coenzyme A + YBR004C_GPI_G4 in the endoplasmic reticulum. YBR004C_GPI_C26 saturated acyl chain is transferred to the sn-2 position_Gup1p, no gene assigned.